Porphyrin and chlorophyll metabolism in an organism or community that the file does not name
Subsystem of gapfilled_cpd15352_c0 (C-CoMP-STC/GEM-mit1002), a genome-scale metabolic model of an organism or community that the file does not name. It holds 19 reactions and 18 genes.
The model file names no subsystems; reactions are grouped by the subsystem or pathway that their identifiers have in BiGG, VMH, KEGG or MetaCyc, so a group may be only a fragment of its pathway.

1. Uroporphyrinogen I carboxy-lyase, EC 4.1.1.37
   4 H+ + UroporphyrinogenI => 4 CO2 + CoproporphyrinogenI  (cytosol)
   Genes: 3675

2. ATP:cob(I)yrinic acid-a,c-diamide Cobeta-adenosyltransferase, EC 2.5.1.17
   ATP + H+ + Cob(I)yrinate diamide => Triphosphate + Adenosyl cobyrinate diamide  (cytosol)
   Genes: 1579

3. 5-aminolevulinate hydro-lyase (adding 5-aminolevulinate and cyclizing; porphobilinogen-forming), EC 4.2.1.24
   2 5-Aminolevulinate => 2 H2O + H+ + Porphobilinogen  (cytosol)
   Genes: 496

4. porphobilinogen:(4-[2-carboxyethyl]-3-[carboxymethyl]pyrrol-2-yl)methyltransferase (hydrolysing), EC 2.5.1.61, 4.3.1.8
   H2O + 4 Porphobilinogen => 4 NH3 + Hydroxymethylbilane  (cytosol)
   Genes: 96

5. Hydroxymethylbilane hydro-lyase(cyclizing), EC 4.2.1.75
   Hydroxymethylbilane <=> H2O + UroporphyrinogenIII  (cytosol)
   Genes: 95

6. Uroporphyrinogen-III carboxy-lyase, EC 4.1.1.37
   4 H+ + UroporphyrinogenIII => 4 CO2 + CoproporphyrinogenIII  (cytosol)
   Genes: 3675

7. coproporphyrinogen-III:S-adenosyl-L-methionine oxidoreductase(decarboxylating), EC 1.3.98.3, 1.3.99.22
   2 S-Adenosyl-L-methionine + CoproporphyrinogenIII => 2 CO2 + 2 L-Methionine + ProtoporphyrinogenIX + 2 5'-Deoxyadenosine  (cytosol)
   Genes: 2239

8. Coproporphyrinogen:oxygen oxidoreductase(decarboxylating), EC 1.3.3.3
   O2 + 2 H+ + CoproporphyrinogenIII => 2 H2O + 2 CO2 + ProtoporphyrinogenIX  (cytosol)
   Genes: 25

9. S-Adenosyl-L-methionine:uroporphyrin-III C-methyltransferase, EC 1.3.1.76
   NAD + Precorrin 2 <=> NADH + 2 H+ + Sirohydrochlorin  (cytosol)
   Genes: 645 or 682

10. S-Adenosyl-L-methionine:uroporphyrin-III C-methyltransferase, EC 4.99.1.4
   2 H+ + Siroheme <=> Sirohydrochlorin + Fe2+  (cytosol)
   Genes: 645 or 682

11. Fe(II):oxygen oxidoreductase, EC 1.16.3.1
   O2 + 4 H+ + 4 Fe2+ => 2 H2O + 4 fe3  (cytosol)
   Genes: 2046 or 2048 or 2047

12. protoheme ferro-lyase (protoporphyrin-forming), EC 4.99.1.1
   Protoporphyrin + Fe2+ <=> Heme + 2 H+  (cytosol)
   Genes: 3662

13. protoheme IX farnesyltransferase, EC 2.5.1.-
   H2O + Heme + Farnesyldiphosphate => PPi + H+ + hemeO  (cytosol)
   Genes: 3906 or 3804

14. (S)-4-Amino-5-oxopentanoate 4,5-aminomutase, EC 5.4.3.8
   5-Aminolevulinate <=> L-Glutamate1-semialdehyde  (cytosol)
   Genes: 405

15. L-glutamate-semialdehyde: NADP+ oxidoreductase(L-glutamyl-tRNA(Glu)-forming), EC 1.2.1.70
   NADPH + H+ + L-Glutamyl-tRNA-Glu <=> NADP + L-Glutamate1-semialdehyde + tRNA-Glu  (cytosol)
   Genes: 1451

16. L-Glutamate:tRNA(Glu) ligase (AMP-forming), EC 6.1.1.17, 6.1.1.24
   ATP + L-Glutamate + tRNA-Glu => PPi + AMP + H+ + L-Glutamyl-tRNA-Glu  (cytosol)
   Genes: 1354

17. ATP:cobinamide Cobeta-adenosyltransferase, EC 2.5.1.17
   ATP + H+ + Cobinamide => Triphosphate + Adenosyl cobinamide  (cytosol)
   Genes: 1579

18. ATP:cob(I)alamin Co-beta-adenosyltransferase, EC 2.5.1.17
   ATP + Cbl => Calomide + Triphosphate  (cytosol)
   Genes: 1579

19. 7(1)-hydroxychlorophyll-a:NADP+ oxidoreductase, EC 1.1.1.294
   7(1)-Hydroxychlorophyll a + NADP => Chlorophyll b + NADPH + H+  (cytosol)

Genes: 3675, 96, 95, 1579, 1354, 3906, 3804, 496, 645, 682, 405, 2239, 25, 2046, 2048, 2047, 1451, 3662